Cardiolipin Biosynthesis CL(i-12:0/i-17:0/i-18:0/i-24:0) (SMP0052910, PW053818)

Organism: Homo sapiens
Category: Disease

Summary
Cardiolipin (CL) is an important component of the inner mitochondrial membrane where it constitutes about 20% of the total lipid composition. It is essential for the optimal function of numerous enzymes that are involved in mitochondrial energy metabolism. (Wikipedia) Cardiolipin biosynthesis occurs mainly in the mitochondria, but there also exists an alternative synthesis route for CDP-diacylglycerol that takes place in the endoplasmic reticulum. This second route may supplement this pathway. All membrane-localized enzymes are coloured dark green in the image. First, dihydroxyacetone phosphate (or glycerone phosphate) from glycolysis is used by the cytosolic enzyme glycerol-3-phosphate dehydrogenase [NAD(+)] to synthesize sn-glycerol 3-phosphate. Second, the mitochondrial outer membrane enzyme glycerol-3-phosphate acyltransferase esterifies an acyl-group to the sn-1 position of sn-glycerol 3-phosphate to form 1-acyl-sn-glycerol 3-phosphate (lysophosphatidic acid or LPA). Third, the enzyme 1-acyl-sn-glycerol-3-phosphate acyltransferase converts LPA into phosphatidic acid (PA or 1,2-diacyl-sn-glycerol 3-phosphate) by esterifying an acyl-group to the sn-2 position of the glycerol backbone. PA is then transferred to the inner mitochondrial membrane to continue cardiolipin synthesis. Fourth, magnesium-dependent phosphatidate cytidylyltransferase catalyzes the conversion of PA into CDP-diacylglycerol. Fifth, CDP-diacylglycerol--glycerol-3-phosphate 3-phosphatidyltransferase synthesizes phosphatidylglycerophosphate (PGP). Sixth, phosphatidylglycerophosphatase and protein-tyrosine phosphatase dephosphorylates PGP to form phosphatidylglycerol (PG). Last, cardiolipin synthase catalyzes the synthesis of cardiolipin by transferring a phosphatidyl group from a second CDP-diacylglycerol to PG. It requires a divalent metal cation cofactor. Newly synthesized cardiolipins undergo remodeling, a process carried out by the enzyme tafazzin. A mutated tafazzin gene disrupts this post-synthetic remodeling and causes Barth syndrome (BTHS), an X-linked human disease (PMID: 16973164). BTHS patients seem to lack acyl specificity and consequently, many potential cardiolipin species can exist (PMID: 16226238).

Proteins
Phosphatidate cytidylyltransferase 2 (CDS2, O95674); Cardiolipin synthase (CRLS1, Q9UJA2); CDP-diacylglycerol--glycerol-3-phosphate 3-phosphatidyltransferase, mitochondrial (PGS1, Q32NB8); Glycerol-3-phosphate acyltransferase 1, mitochondrial (GPAM, Q9HCL2); Glycerol-3-phosphate dehydrogenase [NAD(+)], cytoplasmic (GPD1, P21695); Phosphatidylglycerophosphatase and protein-tyrosine phosphatase 1 (PTPMT1, Q8WUK0); 1-acyl-sn-glycerol-3-phosphate acyltransferase epsilon (AGPAT5, Q9NUQ2)

Metabolites
CDP-DG(i-12:0/i-17:0); CDP-DG(i-18:0/i-24:0); CL(i-12:0/i-17:0/i-18:0/i-24:0); Coenzyme A; Cytidine monophosphate; Cytidine triphosphate; Dihydroxyacetone phosphate; Glycerol 3-phosphate; Hydrogen Ion; Isododecanoyl-CoA; Isoheptadecanoyl-CoA; LPA(i-12:0/0:0); NAD; NADH; PA(i-12:0/i-17:0); PG(i-12:0/i-17:0); PGP(i-12:0/i-17:0); Phosphate; Pyrophosphate; Water

Steps
1. NADH + Dihydroxyacetone phosphate + Hydrogen Ion => NAD + Glycerol 3-phosphate; enzyme: Glycerol-3-phosphate dehydrogenase [NAD(+)], cytoplasmic (GPD1)
2. Isododecanoyl-CoA + Glycerol 3-phosphate => Coenzyme A + LPA(i-12:0/0:0); enzyme: Glycerol-3-phosphate acyltransferase 1, mitochondrial (GPAM)
3. LPA(i-12:0/0:0) + Isoheptadecanoyl-CoA => Coenzyme A + PA(i-12:0/i-17:0); enzyme: 1-acyl-sn-glycerol-3-phosphate acyltransferase epsilon (AGPAT5)
4. Cytidine triphosphate + PA(i-12:0/i-17:0) => CDP-DG(i-12:0/i-17:0) + Pyrophosphate; enzyme: Phosphatidate cytidylyltransferase 2 (CDS2); EC 2.7.7.41
5. CDP-DG(i-12:0/i-17:0) + Glycerol 3-phosphate => Cytidine monophosphate + PGP(i-12:0/i-17:0); enzyme: CDP-diacylglycerol--glycerol-3-phosphate 3-phosphatidyltransferase, mitochondrial (PGS1); EC 2.7.8.5
6. PGP(i-12:0/i-17:0) + Water => PG(i-12:0/i-17:0) + Phosphate; enzyme: Phosphatidylglycerophosphatase and protein-tyrosine phosphatase 1 (PTPMT1)
7. CDP-DG(i-18:0/i-24:0) + PG(i-12:0/i-17:0) => Cytidine monophosphate + CL(i-12:0/i-17:0/i-18:0/i-24:0); enzyme: Cardiolipin synthase (CRLS1)

Linked pathways
Glycolysis via Dihydroxyacetone phosphate

References
PMID 16678169, PMID 21173190, PMID 22409430, PMID 18238778, PMID 16460752, PMID 24549054, PMID 7772607, PMID 14702039, PMID 17974005